Fatty acid activation (endoplasmic reticular) in Homo sapiens (part 6 of 7)
Subsystem of ecModel (SysBioChalmers/EnzymeConstrained_humanModels), a genome-scale metabolic model of Homo sapiens. It holds 1094 reactions and 11 genes.

reaction | equation | compartment | EC | gene rule | PMID
(No9) | 0.00023148 prot_A0A087WXM9 [extracellular] + pmet_HMR_2985 [endoplasmic reticulum] -> ATP [endoplasmic reticulum] + CoA [endoplasmic reticulum] + DPA [endoplasmic reticulum] | several | - | MEIKIN | -
(arm) | (9Z,12Z,15Z,18Z,21Z)-TPA + ATP + CoA -> pmet_HMR_2986 | endoplasmic reticulum | - | ACSL4 or ACSBG1 or ACSL3 or ACSBG2 or SLC27A2 or ACSL1 or ACSL6 or ACSL5 or MEIKIN | -
(No1) | 0.0095785 prot_O60488 [extracellular] + pmet_HMR_2986 [endoplasmic reticulum] -> (9Z,12Z,15Z,18Z,21Z)-tetracosapentaenoyl-CoA [endoplasmic reticulum] + AMP [endoplasmic reticulum] + PPi [endoplasmic reticulum] | several | - | ACSL4 | -
(reversible) (arm) | (9Z,12Z,15Z,18Z,21Z)-tetracosapentaenoyl-CoA + AMP + PPi -> pmet_HMR_2986_REV | endoplasmic reticulum | - | ACSL4 or ACSBG1 or ACSL3 or ACSBG2 or SLC27A2 or ACSL1 or ACSL6 or ACSL5 or MEIKIN | -
(reversible) (No1) | 0.00023148 prot_O60488 [extracellular] + pmet_HMR_2986_REV [endoplasmic reticulum] -> (9Z,12Z,15Z,18Z,21Z)-TPA [endoplasmic reticulum] + ATP [endoplasmic reticulum] + CoA [endoplasmic reticulum] | several | - | ACSL4 | -
(reversible) (No2) | 0.00023148 prot_Q96GR2 [extracellular] + pmet_HMR_2986_REV [endoplasmic reticulum] -> (9Z,12Z,15Z,18Z,21Z)-TPA [endoplasmic reticulum] + ATP [endoplasmic reticulum] + CoA [endoplasmic reticulum] | several | - | ACSBG1 | -
(reversible) (No3) | 0.00023148 prot_O95573 [extracellular] + pmet_HMR_2986_REV [endoplasmic reticulum] -> (9Z,12Z,15Z,18Z,21Z)-TPA [endoplasmic reticulum] + ATP [endoplasmic reticulum] + CoA [endoplasmic reticulum] | several | - | ACSL3 | -
(reversible) (No4) | 0.00023148 prot_Q5FVE4 [extracellular] + pmet_HMR_2986_REV [endoplasmic reticulum] -> (9Z,12Z,15Z,18Z,21Z)-TPA [endoplasmic reticulum] + ATP [endoplasmic reticulum] + CoA [endoplasmic reticulum] | several | - | ACSBG2 | -
(reversible) (No5) | 0.00023148 prot_O14975 [extracellular] + pmet_HMR_2986_REV [endoplasmic reticulum] -> (9Z,12Z,15Z,18Z,21Z)-TPA [endoplasmic reticulum] + ATP [endoplasmic reticulum] + CoA [endoplasmic reticulum] | several | - | SLC27A2 | -
(reversible) (No6) | 0.00023148 prot_P33121 [extracellular] + pmet_HMR_2986_REV [endoplasmic reticulum] -> (9Z,12Z,15Z,18Z,21Z)-TPA [endoplasmic reticulum] + ATP [endoplasmic reticulum] + CoA [endoplasmic reticulum] | several | - | ACSL1 | -
(reversible) (No7) | 0.00023148 prot_Q9UKU0 [extracellular] + pmet_HMR_2986_REV [endoplasmic reticulum] -> (9Z,12Z,15Z,18Z,21Z)-TPA [endoplasmic reticulum] + ATP [endoplasmic reticulum] + CoA [endoplasmic reticulum] | several | - | ACSL6 | -
(reversible) (No8) | 0.00023148 prot_Q9ULC5 [extracellular] + pmet_HMR_2986_REV [endoplasmic reticulum] -> (9Z,12Z,15Z,18Z,21Z)-TPA [endoplasmic reticulum] + ATP [endoplasmic reticulum] + CoA [endoplasmic reticulum] | several | - | ACSL5 | -
(reversible) (No9) | 0.00023148 prot_A0A087WXM9 [extracellular] + pmet_HMR_2986_REV [endoplasmic reticulum] -> (9Z,12Z,15Z,18Z,21Z)-TPA [endoplasmic reticulum] + ATP [endoplasmic reticulum] + CoA [endoplasmic reticulum] | several | - | MEIKIN | -
(No2) | 0.0095785 prot_Q96GR2 [extracellular] + pmet_HMR_2986 [endoplasmic reticulum] -> (9Z,12Z,15Z,18Z,21Z)-tetracosapentaenoyl-CoA [endoplasmic reticulum] + AMP [endoplasmic reticulum] + PPi [endoplasmic reticulum] | several | - | ACSBG1 | -
(No3) | 0.0095785 prot_O95573 [extracellular] + pmet_HMR_2986 [endoplasmic reticulum] -> (9Z,12Z,15Z,18Z,21Z)-tetracosapentaenoyl-CoA [endoplasmic reticulum] + AMP [endoplasmic reticulum] + PPi [endoplasmic reticulum] | several | - | ACSL3 | -
(No4) | 0.0095785 prot_Q5FVE4 [extracellular] + pmet_HMR_2986 [endoplasmic reticulum] -> (9Z,12Z,15Z,18Z,21Z)-tetracosapentaenoyl-CoA [endoplasmic reticulum] + AMP [endoplasmic reticulum] + PPi [endoplasmic reticulum] | several | - | ACSBG2 | -
(No5) | 0.0095785 prot_O14975 [extracellular] + pmet_HMR_2986 [endoplasmic reticulum] -> (9Z,12Z,15Z,18Z,21Z)-tetracosapentaenoyl-CoA [endoplasmic reticulum] + AMP [endoplasmic reticulum] + PPi [endoplasmic reticulum] | several | - | SLC27A2 | -
(No6) | 0.0095785 prot_P33121 [extracellular] + pmet_HMR_2986 [endoplasmic reticulum] -> (9Z,12Z,15Z,18Z,21Z)-tetracosapentaenoyl-CoA [endoplasmic reticulum] + AMP [endoplasmic reticulum] + PPi [endoplasmic reticulum] | several | - | ACSL1 | -
(No7) | 0.0095785 prot_Q9UKU0 [extracellular] + pmet_HMR_2986 [endoplasmic reticulum] -> (9Z,12Z,15Z,18Z,21Z)-tetracosapentaenoyl-CoA [endoplasmic reticulum] + AMP [endoplasmic reticulum] + PPi [endoplasmic reticulum] | several | - | ACSL6 | -
(No8) | 0.0095785 prot_Q9ULC5 [extracellular] + pmet_HMR_2986 [endoplasmic reticulum] -> (9Z,12Z,15Z,18Z,21Z)-tetracosapentaenoyl-CoA [endoplasmic reticulum] + AMP [endoplasmic reticulum] + PPi [endoplasmic reticulum] | several | - | ACSL5 | -
(No9) | 0.0095785 prot_A0A087WXM9 [extracellular] + pmet_HMR_2986 [endoplasmic reticulum] -> (9Z,12Z,15Z,18Z,21Z)-tetracosapentaenoyl-CoA [endoplasmic reticulum] + AMP [endoplasmic reticulum] + PPi [endoplasmic reticulum] | several | - | MEIKIN | -
(arm) | (6Z,9Z,12Z,15Z,18Z,21Z)-THA + ATP + CoA -> pmet_HMR_2987 | endoplasmic reticulum | - | ACSL4 or ACSBG1 or ACSL3 or ACSBG2 or SLC27A2 or ACSL1 or ACSL6 or ACSL5 or MEIKIN | -
(No1) | 0.0095785 prot_O60488 [extracellular] + pmet_HMR_2987 [endoplasmic reticulum] -> (6Z,9Z,12Z,15Z,18Z,21Z)-tetracosahexaenoyl-CoA [endoplasmic reticulum] + AMP [endoplasmic reticulum] + PPi [endoplasmic reticulum] | several | - | ACSL4 | -
(reversible) (arm) | (6Z,9Z,12Z,15Z,18Z,21Z)-tetracosahexaenoyl-CoA + AMP + PPi -> pmet_HMR_2987_REV | endoplasmic reticulum | - | ACSL4 or ACSBG1 or ACSL3 or ACSBG2 or SLC27A2 or ACSL1 or ACSL6 or ACSL5 or MEIKIN | -
(reversible) (No1) | 0.00023148 prot_O60488 [extracellular] + pmet_HMR_2987_REV [endoplasmic reticulum] -> (6Z,9Z,12Z,15Z,18Z,21Z)-THA [endoplasmic reticulum] + ATP [endoplasmic reticulum] + CoA [endoplasmic reticulum] | several | - | ACSL4 | -
(reversible) (No2) | 0.00023148 prot_Q96GR2 [extracellular] + pmet_HMR_2987_REV [endoplasmic reticulum] -> (6Z,9Z,12Z,15Z,18Z,21Z)-THA [endoplasmic reticulum] + ATP [endoplasmic reticulum] + CoA [endoplasmic reticulum] | several | - | ACSBG1 | -
(reversible) (No3) | 0.00023148 prot_O95573 [extracellular] + pmet_HMR_2987_REV [endoplasmic reticulum] -> (6Z,9Z,12Z,15Z,18Z,21Z)-THA [endoplasmic reticulum] + ATP [endoplasmic reticulum] + CoA [endoplasmic reticulum] | several | - | ACSL3 | -
(reversible) (No4) | 0.00023148 prot_Q5FVE4 [extracellular] + pmet_HMR_2987_REV [endoplasmic reticulum] -> (6Z,9Z,12Z,15Z,18Z,21Z)-THA [endoplasmic reticulum] + ATP [endoplasmic reticulum] + CoA [endoplasmic reticulum] | several | - | ACSBG2 | -
(reversible) (No5) | 0.00023148 prot_O14975 [extracellular] + pmet_HMR_2987_REV [endoplasmic reticulum] -> (6Z,9Z,12Z,15Z,18Z,21Z)-THA [endoplasmic reticulum] + ATP [endoplasmic reticulum] + CoA [endoplasmic reticulum] | several | - | SLC27A2 | -
(reversible) (No6) | 0.00023148 prot_P33121 [extracellular] + pmet_HMR_2987_REV [endoplasmic reticulum] -> (6Z,9Z,12Z,15Z,18Z,21Z)-THA [endoplasmic reticulum] + ATP [endoplasmic reticulum] + CoA [endoplasmic reticulum] | several | - | ACSL1 | -
(reversible) (No7) | 0.00023148 prot_Q9UKU0 [extracellular] + pmet_HMR_2987_REV [endoplasmic reticulum] -> (6Z,9Z,12Z,15Z,18Z,21Z)-THA [endoplasmic reticulum] + ATP [endoplasmic reticulum] + CoA [endoplasmic reticulum] | several | - | ACSL6 | -
(reversible) (No8) | 0.00023148 prot_Q9ULC5 [extracellular] + pmet_HMR_2987_REV [endoplasmic reticulum] -> (6Z,9Z,12Z,15Z,18Z,21Z)-THA [endoplasmic reticulum] + ATP [endoplasmic reticulum] + CoA [endoplasmic reticulum] | several | - | ACSL5 | -
(reversible) (No9) | 0.00023148 prot_A0A087WXM9 [extracellular] + pmet_HMR_2987_REV [endoplasmic reticulum] -> (6Z,9Z,12Z,15Z,18Z,21Z)-THA [endoplasmic reticulum] + ATP [endoplasmic reticulum] + CoA [endoplasmic reticulum] | several | - | MEIKIN | -
(No2) | 0.0095785 prot_Q96GR2 [extracellular] + pmet_HMR_2987 [endoplasmic reticulum] -> (6Z,9Z,12Z,15Z,18Z,21Z)-tetracosahexaenoyl-CoA [endoplasmic reticulum] + AMP [endoplasmic reticulum] + PPi [endoplasmic reticulum] | several | - | ACSBG1 | -
(No3) | 0.0095785 prot_O95573 [extracellular] + pmet_HMR_2987 [endoplasmic reticulum] -> (6Z,9Z,12Z,15Z,18Z,21Z)-tetracosahexaenoyl-CoA [endoplasmic reticulum] + AMP [endoplasmic reticulum] + PPi [endoplasmic reticulum] | several | - | ACSL3 | -
(No4) | 0.0095785 prot_Q5FVE4 [extracellular] + pmet_HMR_2987 [endoplasmic reticulum] -> (6Z,9Z,12Z,15Z,18Z,21Z)-tetracosahexaenoyl-CoA [endoplasmic reticulum] + AMP [endoplasmic reticulum] + PPi [endoplasmic reticulum] | several | - | ACSBG2 | -
(No5) | 0.0095785 prot_O14975 [extracellular] + pmet_HMR_2987 [endoplasmic reticulum] -> (6Z,9Z,12Z,15Z,18Z,21Z)-tetracosahexaenoyl-CoA [endoplasmic reticulum] + AMP [endoplasmic reticulum] + PPi [endoplasmic reticulum] | several | - | SLC27A2 | -
(No6) | 0.0095785 prot_P33121 [extracellular] + pmet_HMR_2987 [endoplasmic reticulum] -> (6Z,9Z,12Z,15Z,18Z,21Z)-tetracosahexaenoyl-CoA [endoplasmic reticulum] + AMP [endoplasmic reticulum] + PPi [endoplasmic reticulum] | several | - | ACSL1 | -
(No7) | 0.0095785 prot_Q9UKU0 [extracellular] + pmet_HMR_2987 [endoplasmic reticulum] -> (6Z,9Z,12Z,15Z,18Z,21Z)-tetracosahexaenoyl-CoA [endoplasmic reticulum] + AMP [endoplasmic reticulum] + PPi [endoplasmic reticulum] | several | - | ACSL6 | -
(No8) | 0.0095785 prot_Q9ULC5 [extracellular] + pmet_HMR_2987 [endoplasmic reticulum] -> (6Z,9Z,12Z,15Z,18Z,21Z)-tetracosahexaenoyl-CoA [endoplasmic reticulum] + AMP [endoplasmic reticulum] + PPi [endoplasmic reticulum] | several | - | ACSL5 | -
(No9) | 0.0095785 prot_A0A087WXM9 [extracellular] + pmet_HMR_2987 [endoplasmic reticulum] -> (6Z,9Z,12Z,15Z,18Z,21Z)-tetracosahexaenoyl-CoA [endoplasmic reticulum] + AMP [endoplasmic reticulum] + PPi [endoplasmic reticulum] | several | - | MEIKIN | -
(arm) | (4Z,7Z,10Z,13Z,16Z,19Z)-docosahexaenoyl-CoA + AMP + PPi -> pmet_HMR_2988 | endoplasmic reticulum | - | ACSL4 or ACSBG1 or ACSL3 or ACSBG2 or SLC27A2 or ACSL1 or ACSL6 or ACSL5 or MEIKIN | -
(No1) | 0.00023148 prot_O60488 [extracellular] + pmet_HMR_2988 [endoplasmic reticulum] -> ATP [endoplasmic reticulum] + CoA [endoplasmic reticulum] + DHA [endoplasmic reticulum] | several | - | ACSL4 | -
(reversible) (arm) | ATP + CoA + DHA -> pmet_HMR_2988_REV | endoplasmic reticulum | - | ACSL4 or ACSBG1 or ACSL3 or ACSBG2 or SLC27A2 or ACSL1 or ACSL6 or ACSL5 or MEIKIN | -
(reversible) (No1) | 0.0095785 prot_O60488 [extracellular] + pmet_HMR_2988_REV [endoplasmic reticulum] -> (4Z,7Z,10Z,13Z,16Z,19Z)-docosahexaenoyl-CoA [endoplasmic reticulum] + AMP [endoplasmic reticulum] + PPi [endoplasmic reticulum] | several | - | ACSL4 | -
(reversible) (No2) | 0.0095785 prot_Q96GR2 [extracellular] + pmet_HMR_2988_REV [endoplasmic reticulum] -> (4Z,7Z,10Z,13Z,16Z,19Z)-docosahexaenoyl-CoA [endoplasmic reticulum] + AMP [endoplasmic reticulum] + PPi [endoplasmic reticulum] | several | - | ACSBG1 | -
(reversible) (No3) | 0.0095785 prot_O95573 [extracellular] + pmet_HMR_2988_REV [endoplasmic reticulum] -> (4Z,7Z,10Z,13Z,16Z,19Z)-docosahexaenoyl-CoA [endoplasmic reticulum] + AMP [endoplasmic reticulum] + PPi [endoplasmic reticulum] | several | - | ACSL3 | -
(reversible) (No4) | 0.0095785 prot_Q5FVE4 [extracellular] + pmet_HMR_2988_REV [endoplasmic reticulum] -> (4Z,7Z,10Z,13Z,16Z,19Z)-docosahexaenoyl-CoA [endoplasmic reticulum] + AMP [endoplasmic reticulum] + PPi [endoplasmic reticulum] | several | - | ACSBG2 | -
(reversible) (No5) | 0.0095785 prot_O14975 [extracellular] + pmet_HMR_2988_REV [endoplasmic reticulum] -> (4Z,7Z,10Z,13Z,16Z,19Z)-docosahexaenoyl-CoA [endoplasmic reticulum] + AMP [endoplasmic reticulum] + PPi [endoplasmic reticulum] | several | - | SLC27A2 | -
(reversible) (No6) | 0.0095785 prot_P33121 [extracellular] + pmet_HMR_2988_REV [endoplasmic reticulum] -> (4Z,7Z,10Z,13Z,16Z,19Z)-docosahexaenoyl-CoA [endoplasmic reticulum] + AMP [endoplasmic reticulum] + PPi [endoplasmic reticulum] | several | - | ACSL1 | -
(reversible) (No7) | 0.0095785 prot_Q9UKU0 [extracellular] + pmet_HMR_2988_REV [endoplasmic reticulum] -> (4Z,7Z,10Z,13Z,16Z,19Z)-docosahexaenoyl-CoA [endoplasmic reticulum] + AMP [endoplasmic reticulum] + PPi [endoplasmic reticulum] | several | - | ACSL6 | -
(reversible) (No8) | 0.0095785 prot_Q9ULC5 [extracellular] + pmet_HMR_2988_REV [endoplasmic reticulum] -> (4Z,7Z,10Z,13Z,16Z,19Z)-docosahexaenoyl-CoA [endoplasmic reticulum] + AMP [endoplasmic reticulum] + PPi [endoplasmic reticulum] | several | - | ACSL5 | -
(reversible) (No9) | 0.0095785 prot_A0A087WXM9 [extracellular] + pmet_HMR_2988_REV [endoplasmic reticulum] -> (4Z,7Z,10Z,13Z,16Z,19Z)-docosahexaenoyl-CoA [endoplasmic reticulum] + AMP [endoplasmic reticulum] + PPi [endoplasmic reticulum] | several | - | MEIKIN | -
(No2) | 0.00023148 prot_Q96GR2 [extracellular] + pmet_HMR_2988 [endoplasmic reticulum] -> ATP [endoplasmic reticulum] + CoA [endoplasmic reticulum] + DHA [endoplasmic reticulum] | several | - | ACSBG1 | -
(No3) | 0.00023148 prot_O95573 [extracellular] + pmet_HMR_2988 [endoplasmic reticulum] -> ATP [endoplasmic reticulum] + CoA [endoplasmic reticulum] + DHA [endoplasmic reticulum] | several | - | ACSL3 | -
(No4) | 0.00023148 prot_Q5FVE4 [extracellular] + pmet_HMR_2988 [endoplasmic reticulum] -> ATP [endoplasmic reticulum] + CoA [endoplasmic reticulum] + DHA [endoplasmic reticulum] | several | - | ACSBG2 | -
(No5) | 0.00023148 prot_O14975 [extracellular] + pmet_HMR_2988 [endoplasmic reticulum] -> ATP [endoplasmic reticulum] + CoA [endoplasmic reticulum] + DHA [endoplasmic reticulum] | several | - | SLC27A2 | -
(No6) | 0.00023148 prot_P33121 [extracellular] + pmet_HMR_2988 [endoplasmic reticulum] -> ATP [endoplasmic reticulum] + CoA [endoplasmic reticulum] + DHA [endoplasmic reticulum] | several | - | ACSL1 | -
(No7) | 0.00023148 prot_Q9UKU0 [extracellular] + pmet_HMR_2988 [endoplasmic reticulum] -> ATP [endoplasmic reticulum] + CoA [endoplasmic reticulum] + DHA [endoplasmic reticulum] | several | - | ACSL6 | -
(No8) | 0.00023148 prot_Q9ULC5 [extracellular] + pmet_HMR_2988 [endoplasmic reticulum] -> ATP [endoplasmic reticulum] + CoA [endoplasmic reticulum] + DHA [endoplasmic reticulum] | several | - | ACSL5 | -
(No9) | 0.00023148 prot_A0A087WXM9 [extracellular] + pmet_HMR_2988 [endoplasmic reticulum] -> ATP [endoplasmic reticulum] + CoA [endoplasmic reticulum] + DHA [endoplasmic reticulum] | several | - | MEIKIN | -
(arm) | (11Z,14Z,17Z)-eicosatrienoic acid + ATP + CoA -> pmet_HMR_2989 | endoplasmic reticulum | - | ACSL4 or ACSBG1 or ACSL3 or ACSBG2 or SLC27A2 or ACSL1 or ACSL6 or ACSL5 or MEIKIN | -
(No1) | 0.0095785 prot_O60488 [extracellular] + pmet_HMR_2989 [endoplasmic reticulum] -> (11Z,14Z,17Z)-eicosatrienoyl-CoA [endoplasmic reticulum] + AMP [endoplasmic reticulum] + PPi [endoplasmic reticulum] | several | - | ACSL4 | -
(reversible) (arm) | (11Z,14Z,17Z)-eicosatrienoyl-CoA + AMP + PPi -> pmet_HMR_2989_REV | endoplasmic reticulum | - | ACSL4 or ACSBG1 or ACSL3 or ACSBG2 or SLC27A2 or ACSL1 or ACSL6 or ACSL5 or MEIKIN | -
(reversible) (No1) | 0.00023148 prot_O60488 [extracellular] + pmet_HMR_2989_REV [endoplasmic reticulum] -> (11Z,14Z,17Z)-eicosatrienoic acid [endoplasmic reticulum] + ATP [endoplasmic reticulum] + CoA [endoplasmic reticulum] | several | - | ACSL4 | -
(reversible) (No2) | 0.00023148 prot_Q96GR2 [extracellular] + pmet_HMR_2989_REV [endoplasmic reticulum] -> (11Z,14Z,17Z)-eicosatrienoic acid [endoplasmic reticulum] + ATP [endoplasmic reticulum] + CoA [endoplasmic reticulum] | several | - | ACSBG1 | -
(reversible) (No3) | 0.00023148 prot_O95573 [extracellular] + pmet_HMR_2989_REV [endoplasmic reticulum] -> (11Z,14Z,17Z)-eicosatrienoic acid [endoplasmic reticulum] + ATP [endoplasmic reticulum] + CoA [endoplasmic reticulum] | several | - | ACSL3 | -
(reversible) (No4) | 0.00023148 prot_Q5FVE4 [extracellular] + pmet_HMR_2989_REV [endoplasmic reticulum] -> (11Z,14Z,17Z)-eicosatrienoic acid [endoplasmic reticulum] + ATP [endoplasmic reticulum] + CoA [endoplasmic reticulum] | several | - | ACSBG2 | -
(reversible) (No5) | 0.00023148 prot_O14975 [extracellular] + pmet_HMR_2989_REV [endoplasmic reticulum] -> (11Z,14Z,17Z)-eicosatrienoic acid [endoplasmic reticulum] + ATP [endoplasmic reticulum] + CoA [endoplasmic reticulum] | several | - | SLC27A2 | -
(reversible) (No6) | 0.00023148 prot_P33121 [extracellular] + pmet_HMR_2989_REV [endoplasmic reticulum] -> (11Z,14Z,17Z)-eicosatrienoic acid [endoplasmic reticulum] + ATP [endoplasmic reticulum] + CoA [endoplasmic reticulum] | several | - | ACSL1 | -
(reversible) (No7) | 0.00023148 prot_Q9UKU0 [extracellular] + pmet_HMR_2989_REV [endoplasmic reticulum] -> (11Z,14Z,17Z)-eicosatrienoic acid [endoplasmic reticulum] + ATP [endoplasmic reticulum] + CoA [endoplasmic reticulum] | several | - | ACSL6 | -
(reversible) (No8) | 0.00023148 prot_Q9ULC5 [extracellular] + pmet_HMR_2989_REV [endoplasmic reticulum] -> (11Z,14Z,17Z)-eicosatrienoic acid [endoplasmic reticulum] + ATP [endoplasmic reticulum] + CoA [endoplasmic reticulum] | several | - | ACSL5 | -
(reversible) (No9) | 0.00023148 prot_A0A087WXM9 [extracellular] + pmet_HMR_2989_REV [endoplasmic reticulum] -> (11Z,14Z,17Z)-eicosatrienoic acid [endoplasmic reticulum] + ATP [endoplasmic reticulum] + CoA [endoplasmic reticulum] | several | - | MEIKIN | -
(No2) | 0.0095785 prot_Q96GR2 [extracellular] + pmet_HMR_2989 [endoplasmic reticulum] -> (11Z,14Z,17Z)-eicosatrienoyl-CoA [endoplasmic reticulum] + AMP [endoplasmic reticulum] + PPi [endoplasmic reticulum] | several | - | ACSBG1 | -
(No3) | 0.0095785 prot_O95573 [extracellular] + pmet_HMR_2989 [endoplasmic reticulum] -> (11Z,14Z,17Z)-eicosatrienoyl-CoA [endoplasmic reticulum] + AMP [endoplasmic reticulum] + PPi [endoplasmic reticulum] | several | - | ACSL3 | -
(No4) | 0.0095785 prot_Q5FVE4 [extracellular] + pmet_HMR_2989 [endoplasmic reticulum] -> (11Z,14Z,17Z)-eicosatrienoyl-CoA [endoplasmic reticulum] + AMP [endoplasmic reticulum] + PPi [endoplasmic reticulum] | several | - | ACSBG2 | -
(No5) | 0.0095785 prot_O14975 [extracellular] + pmet_HMR_2989 [endoplasmic reticulum] -> (11Z,14Z,17Z)-eicosatrienoyl-CoA [endoplasmic reticulum] + AMP [endoplasmic reticulum] + PPi [endoplasmic reticulum] | several | - | SLC27A2 | -
(No6) | 0.0095785 prot_P33121 [extracellular] + pmet_HMR_2989 [endoplasmic reticulum] -> (11Z,14Z,17Z)-eicosatrienoyl-CoA [endoplasmic reticulum] + AMP [endoplasmic reticulum] + PPi [endoplasmic reticulum] | several | - | ACSL1 | -
(No7) | 0.0095785 prot_Q9UKU0 [extracellular] + pmet_HMR_2989 [endoplasmic reticulum] -> (11Z,14Z,17Z)-eicosatrienoyl-CoA [endoplasmic reticulum] + AMP [endoplasmic reticulum] + PPi [endoplasmic reticulum] | several | - | ACSL6 | -
(No8) | 0.0095785 prot_Q9ULC5 [extracellular] + pmet_HMR_2989 [endoplasmic reticulum] -> (11Z,14Z,17Z)-eicosatrienoyl-CoA [endoplasmic reticulum] + AMP [endoplasmic reticulum] + PPi [endoplasmic reticulum] | several | - | ACSL5 | -
(No9) | 0.0095785 prot_A0A087WXM9 [extracellular] + pmet_HMR_2989 [endoplasmic reticulum] -> (11Z,14Z,17Z)-eicosatrienoyl-CoA [endoplasmic reticulum] + AMP [endoplasmic reticulum] + PPi [endoplasmic reticulum] | several | - | MEIKIN | -
(arm) | 13,16,19-docosatrienoic acid + ATP + CoA -> pmet_HMR_2990 | endoplasmic reticulum | - | ACSL4 or ACSBG1 or ACSL3 or ACSBG2 or SLC27A2 or ACSL1 or ACSL6 or ACSL5 or MEIKIN | -
(No1) | 0.0095785 prot_O60488 [extracellular] + pmet_HMR_2990 [endoplasmic reticulum] -> 13,16,19-docosatrienoyl-CoA [endoplasmic reticulum] + AMP [endoplasmic reticulum] + PPi [endoplasmic reticulum] | several | - | ACSL4 | -
(reversible) (arm) | 13,16,19-docosatrienoyl-CoA + AMP + PPi -> pmet_HMR_2990_REV | endoplasmic reticulum | - | ACSL4 or ACSBG1 or ACSL3 or ACSBG2 or SLC27A2 or ACSL1 or ACSL6 or ACSL5 or MEIKIN | -
(reversible) (No1) | 0.00023148 prot_O60488 [extracellular] + pmet_HMR_2990_REV [endoplasmic reticulum] -> 13,16,19-docosatrienoic acid [endoplasmic reticulum] + ATP [endoplasmic reticulum] + CoA [endoplasmic reticulum] | several | - | ACSL4 | -
(reversible) (No2) | 0.00023148 prot_Q96GR2 [extracellular] + pmet_HMR_2990_REV [endoplasmic reticulum] -> 13,16,19-docosatrienoic acid [endoplasmic reticulum] + ATP [endoplasmic reticulum] + CoA [endoplasmic reticulum] | several | - | ACSBG1 | -
(reversible) (No3) | 0.00023148 prot_O95573 [extracellular] + pmet_HMR_2990_REV [endoplasmic reticulum] -> 13,16,19-docosatrienoic acid [endoplasmic reticulum] + ATP [endoplasmic reticulum] + CoA [endoplasmic reticulum] | several | - | ACSL3 | -
(reversible) (No4) | 0.00023148 prot_Q5FVE4 [extracellular] + pmet_HMR_2990_REV [endoplasmic reticulum] -> 13,16,19-docosatrienoic acid [endoplasmic reticulum] + ATP [endoplasmic reticulum] + CoA [endoplasmic reticulum] | several | - | ACSBG2 | -
(reversible) (No5) | 0.00023148 prot_O14975 [extracellular] + pmet_HMR_2990_REV [endoplasmic reticulum] -> 13,16,19-docosatrienoic acid [endoplasmic reticulum] + ATP [endoplasmic reticulum] + CoA [endoplasmic reticulum] | several | - | SLC27A2 | -
(reversible) (No6) | 0.00023148 prot_P33121 [extracellular] + pmet_HMR_2990_REV [endoplasmic reticulum] -> 13,16,19-docosatrienoic acid [endoplasmic reticulum] + ATP [endoplasmic reticulum] + CoA [endoplasmic reticulum] | several | - | ACSL1 | -
(reversible) (No7) | 0.00023148 prot_Q9UKU0 [extracellular] + pmet_HMR_2990_REV [endoplasmic reticulum] -> 13,16,19-docosatrienoic acid [endoplasmic reticulum] + ATP [endoplasmic reticulum] + CoA [endoplasmic reticulum] | several | - | ACSL6 | -
(reversible) (No8) | 0.00023148 prot_Q9ULC5 [extracellular] + pmet_HMR_2990_REV [endoplasmic reticulum] -> 13,16,19-docosatrienoic acid [endoplasmic reticulum] + ATP [endoplasmic reticulum] + CoA [endoplasmic reticulum] | several | - | ACSL5 | -
(reversible) (No9) | 0.00023148 prot_A0A087WXM9 [extracellular] + pmet_HMR_2990_REV [endoplasmic reticulum] -> 13,16,19-docosatrienoic acid [endoplasmic reticulum] + ATP [endoplasmic reticulum] + CoA [endoplasmic reticulum] | several | - | MEIKIN | -
(No2) | 0.0095785 prot_Q96GR2 [extracellular] + pmet_HMR_2990 [endoplasmic reticulum] -> 13,16,19-docosatrienoyl-CoA [endoplasmic reticulum] + AMP [endoplasmic reticulum] + PPi [endoplasmic reticulum] | several | - | ACSBG1 | -
(No3) | 0.0095785 prot_O95573 [extracellular] + pmet_HMR_2990 [endoplasmic reticulum] -> 13,16,19-docosatrienoyl-CoA [endoplasmic reticulum] + AMP [endoplasmic reticulum] + PPi [endoplasmic reticulum] | several | - | ACSL3 | -
(No4) | 0.0095785 prot_Q5FVE4 [extracellular] + pmet_HMR_2990 [endoplasmic reticulum] -> 13,16,19-docosatrienoyl-CoA [endoplasmic reticulum] + AMP [endoplasmic reticulum] + PPi [endoplasmic reticulum] | several | - | ACSBG2 | -
(No5) | 0.0095785 prot_O14975 [extracellular] + pmet_HMR_2990 [endoplasmic reticulum] -> 13,16,19-docosatrienoyl-CoA [endoplasmic reticulum] + AMP [endoplasmic reticulum] + PPi [endoplasmic reticulum] | several | - | SLC27A2 | -
(No6) | 0.0095785 prot_P33121 [extracellular] + pmet_HMR_2990 [endoplasmic reticulum] -> 13,16,19-docosatrienoyl-CoA [endoplasmic reticulum] + AMP [endoplasmic reticulum] + PPi [endoplasmic reticulum] | several | - | ACSL1 | -
(No7) | 0.0095785 prot_Q9UKU0 [extracellular] + pmet_HMR_2990 [endoplasmic reticulum] -> 13,16,19-docosatrienoyl-CoA [endoplasmic reticulum] + AMP [endoplasmic reticulum] + PPi [endoplasmic reticulum] | several | - | ACSL6 | -
(No8) | 0.0095785 prot_Q9ULC5 [extracellular] + pmet_HMR_2990 [endoplasmic reticulum] -> 13,16,19-docosatrienoyl-CoA [endoplasmic reticulum] + AMP [endoplasmic reticulum] + PPi [endoplasmic reticulum] | several | - | ACSL5 | -
(No9) | 0.0095785 prot_A0A087WXM9 [extracellular] + pmet_HMR_2990 [endoplasmic reticulum] -> 13,16,19-docosatrienoyl-CoA [endoplasmic reticulum] + AMP [endoplasmic reticulum] + PPi [endoplasmic reticulum] | several | - | MEIKIN | -
(arm) | AMP + linoleoyl-CoA + PPi -> pmet_HMR_2991 | endoplasmic reticulum | - | ACSL4 or ACSBG1 or ACSL3 or ACSBG2 or SLC27A2 or ACSL1 or ACSL6 or ACSL5 or MEIKIN | -
(No1) | 0.00023148 prot_O60488 [extracellular] + pmet_HMR_2991 [endoplasmic reticulum] -> ATP [endoplasmic reticulum] + CoA [endoplasmic reticulum] + linoleate [endoplasmic reticulum] | several | - | ACSL4 | -
(reversible) (arm) | ATP + CoA + linoleate -> pmet_HMR_2991_REV | endoplasmic reticulum | - | ACSL4 or ACSBG1 or ACSL3 or ACSBG2 or SLC27A2 or ACSL1 or ACSL6 or ACSL5 or MEIKIN | -
(reversible) (No1) | 0.0095785 prot_O60488 [extracellular] + pmet_HMR_2991_REV [endoplasmic reticulum] -> AMP [endoplasmic reticulum] + linoleoyl-CoA [endoplasmic reticulum] + PPi [endoplasmic reticulum] | several | - | ACSL4 | -
(reversible) (No2) | 0.0095785 prot_Q96GR2 [extracellular] + pmet_HMR_2991_REV [endoplasmic reticulum] -> AMP [endoplasmic reticulum] + linoleoyl-CoA [endoplasmic reticulum] + PPi [endoplasmic reticulum] | several | - | ACSBG1 | -
(reversible) (No3) | 0.0095785 prot_O95573 [extracellular] + pmet_HMR_2991_REV [endoplasmic reticulum] -> AMP [endoplasmic reticulum] + linoleoyl-CoA [endoplasmic reticulum] + PPi [endoplasmic reticulum] | several | - | ACSL3 | -
(reversible) (No4) | 0.0095785 prot_Q5FVE4 [extracellular] + pmet_HMR_2991_REV [endoplasmic reticulum] -> AMP [endoplasmic reticulum] + linoleoyl-CoA [endoplasmic reticulum] + PPi [endoplasmic reticulum] | several | - | ACSBG2 | -
(reversible) (No5) | 0.0095785 prot_O14975 [extracellular] + pmet_HMR_2991_REV [endoplasmic reticulum] -> AMP [endoplasmic reticulum] + linoleoyl-CoA [endoplasmic reticulum] + PPi [endoplasmic reticulum] | several | - | SLC27A2 | -
(reversible) (No6) | 0.0095785 prot_P33121 [extracellular] + pmet_HMR_2991_REV [endoplasmic reticulum] -> AMP [endoplasmic reticulum] + linoleoyl-CoA [endoplasmic reticulum] + PPi [endoplasmic reticulum] | several | - | ACSL1 | -
(reversible) (No7) | 0.0095785 prot_Q9UKU0 [extracellular] + pmet_HMR_2991_REV [endoplasmic reticulum] -> AMP [endoplasmic reticulum] + linoleoyl-CoA [endoplasmic reticulum] + PPi [endoplasmic reticulum] | several | - | ACSL6 | -
(reversible) (No8) | 0.0095785 prot_Q9ULC5 [extracellular] + pmet_HMR_2991_REV [endoplasmic reticulum] -> AMP [endoplasmic reticulum] + linoleoyl-CoA [endoplasmic reticulum] + PPi [endoplasmic reticulum] | several | - | ACSL5 | -
(reversible) (No9) | 0.0095785 prot_A0A087WXM9 [extracellular] + pmet_HMR_2991_REV [endoplasmic reticulum] -> AMP [endoplasmic reticulum] + linoleoyl-CoA [endoplasmic reticulum] + PPi [endoplasmic reticulum] | several | - | MEIKIN | -
(No2) | 0.00023148 prot_Q96GR2 [extracellular] + pmet_HMR_2991 [endoplasmic reticulum] -> ATP [endoplasmic reticulum] + CoA [endoplasmic reticulum] + linoleate [endoplasmic reticulum] | several | - | ACSBG1 | -
(No3) | 0.00023148 prot_O95573 [extracellular] + pmet_HMR_2991 [endoplasmic reticulum] -> ATP [endoplasmic reticulum] + CoA [endoplasmic reticulum] + linoleate [endoplasmic reticulum] | several | - | ACSL3 | -
(No4) | 0.00023148 prot_Q5FVE4 [extracellular] + pmet_HMR_2991 [endoplasmic reticulum] -> ATP [endoplasmic reticulum] + CoA [endoplasmic reticulum] + linoleate [endoplasmic reticulum] | several | - | ACSBG2 | -
(No5) | 0.00023148 prot_O14975 [extracellular] + pmet_HMR_2991 [endoplasmic reticulum] -> ATP [endoplasmic reticulum] + CoA [endoplasmic reticulum] + linoleate [endoplasmic reticulum] | several | - | SLC27A2 | -
(No6) | 0.00023148 prot_P33121 [extracellular] + pmet_HMR_2991 [endoplasmic reticulum] -> ATP [endoplasmic reticulum] + CoA [endoplasmic reticulum] + linoleate [endoplasmic reticulum] | several | - | ACSL1 | -
(No7) | 0.00023148 prot_Q9UKU0 [extracellular] + pmet_HMR_2991 [endoplasmic reticulum] -> ATP [endoplasmic reticulum] + CoA [endoplasmic reticulum] + linoleate [endoplasmic reticulum] | several | - | ACSL6 | -
(No8) | 0.00023148 prot_Q9ULC5 [extracellular] + pmet_HMR_2991 [endoplasmic reticulum] -> ATP [endoplasmic reticulum] + CoA [endoplasmic reticulum] + linoleate [endoplasmic reticulum] | several | - | ACSL5 | -
(No9) | 0.00023148 prot_A0A087WXM9 [extracellular] + pmet_HMR_2991 [endoplasmic reticulum] -> ATP [endoplasmic reticulum] + CoA [endoplasmic reticulum] + linoleate [endoplasmic reticulum] | several | - | MEIKIN | -
(arm) | AMP + gamma-linolenoyl-CoA + PPi -> pmet_HMR_2992 | endoplasmic reticulum | - | ACSL4 or ACSBG1 or ACSL3 or ACSBG2 or SLC27A2 or ACSL1 or ACSL6 or ACSL5 or MEIKIN | -
(No1) | 0.00023148 prot_O60488 [extracellular] + pmet_HMR_2992 [endoplasmic reticulum] -> ATP [endoplasmic reticulum] + CoA [endoplasmic reticulum] + gamma-linolenate [endoplasmic reticulum] | several | - | ACSL4 | -
(reversible) (arm) | ATP + CoA + gamma-linolenate -> pmet_HMR_2992_REV | endoplasmic reticulum | - | ACSL4 or ACSBG1 or ACSL3 or ACSBG2 or SLC27A2 or ACSL1 or ACSL6 or ACSL5 or MEIKIN | -
(reversible) (No1) | 0.0095785 prot_O60488 [extracellular] + pmet_HMR_2992_REV [endoplasmic reticulum] -> AMP [endoplasmic reticulum] + gamma-linolenoyl-CoA [endoplasmic reticulum] + PPi [endoplasmic reticulum] | several | - | ACSL4 | -
(reversible) (No2) | 0.0095785 prot_Q96GR2 [extracellular] + pmet_HMR_2992_REV [endoplasmic reticulum] -> AMP [endoplasmic reticulum] + gamma-linolenoyl-CoA [endoplasmic reticulum] + PPi [endoplasmic reticulum] | several | - | ACSBG1 | -
(reversible) (No3) | 0.0095785 prot_O95573 [extracellular] + pmet_HMR_2992_REV [endoplasmic reticulum] -> AMP [endoplasmic reticulum] + gamma-linolenoyl-CoA [endoplasmic reticulum] + PPi [endoplasmic reticulum] | several | - | ACSL3 | -
(reversible) (No4) | 0.0095785 prot_Q5FVE4 [extracellular] + pmet_HMR_2992_REV [endoplasmic reticulum] -> AMP [endoplasmic reticulum] + gamma-linolenoyl-CoA [endoplasmic reticulum] + PPi [endoplasmic reticulum] | several | - | ACSBG2 | -
(reversible) (No5) | 0.0095785 prot_O14975 [extracellular] + pmet_HMR_2992_REV [endoplasmic reticulum] -> AMP [endoplasmic reticulum] + gamma-linolenoyl-CoA [endoplasmic reticulum] + PPi [endoplasmic reticulum] | several | - | SLC27A2 | -
(reversible) (No6) | 0.0095785 prot_P33121 [extracellular] + pmet_HMR_2992_REV [endoplasmic reticulum] -> AMP [endoplasmic reticulum] + gamma-linolenoyl-CoA [endoplasmic reticulum] + PPi [endoplasmic reticulum] | several | - | ACSL1 | -
(reversible) (No7) | 0.0095785 prot_Q9UKU0 [extracellular] + pmet_HMR_2992_REV [endoplasmic reticulum] -> AMP [endoplasmic reticulum] + gamma-linolenoyl-CoA [endoplasmic reticulum] + PPi [endoplasmic reticulum] | several | - | ACSL6 | -
(reversible) (No8) | 0.0095785 prot_Q9ULC5 [extracellular] + pmet_HMR_2992_REV [endoplasmic reticulum] -> AMP [endoplasmic reticulum] + gamma-linolenoyl-CoA [endoplasmic reticulum] + PPi [endoplasmic reticulum] | several | - | ACSL5 | -
(reversible) (No9) | 0.0095785 prot_A0A087WXM9 [extracellular] + pmet_HMR_2992_REV [endoplasmic reticulum] -> AMP [endoplasmic reticulum] + gamma-linolenoyl-CoA [endoplasmic reticulum] + PPi [endoplasmic reticulum] | several | - | MEIKIN | -
(No2) | 0.00023148 prot_Q96GR2 [extracellular] + pmet_HMR_2992 [endoplasmic reticulum] -> ATP [endoplasmic reticulum] + CoA [endoplasmic reticulum] + gamma-linolenate [endoplasmic reticulum] | several | - | ACSBG1 | -
(No3) | 0.00023148 prot_O95573 [extracellular] + pmet_HMR_2992 [endoplasmic reticulum] -> ATP [endoplasmic reticulum] + CoA [endoplasmic reticulum] + gamma-linolenate [endoplasmic reticulum] | several | - | ACSL3 | -
(No4) | 0.00023148 prot_Q5FVE4 [extracellular] + pmet_HMR_2992 [endoplasmic reticulum] -> ATP [endoplasmic reticulum] + CoA [endoplasmic reticulum] + gamma-linolenate [endoplasmic reticulum] | several | - | ACSBG2 | -
(No5) | 0.00023148 prot_O14975 [extracellular] + pmet_HMR_2992 [endoplasmic reticulum] -> ATP [endoplasmic reticulum] + CoA [endoplasmic reticulum] + gamma-linolenate [endoplasmic reticulum] | several | - | SLC27A2 | -
(No6) | 0.00023148 prot_P33121 [extracellular] + pmet_HMR_2992 [endoplasmic reticulum] -> ATP [endoplasmic reticulum] + CoA [endoplasmic reticulum] + gamma-linolenate [endoplasmic reticulum] | several | - | ACSL1 | -
(No7) | 0.00023148 prot_Q9UKU0 [extracellular] + pmet_HMR_2992 [endoplasmic reticulum] -> ATP [endoplasmic reticulum] + CoA [endoplasmic reticulum] + gamma-linolenate [endoplasmic reticulum] | several | - | ACSL6 | -
(No8) | 0.00023148 prot_Q9ULC5 [extracellular] + pmet_HMR_2992 [endoplasmic reticulum] -> ATP [endoplasmic reticulum] + CoA [endoplasmic reticulum] + gamma-linolenate [endoplasmic reticulum] | several | - | ACSL5 | -
(No9) | 0.00023148 prot_A0A087WXM9 [extracellular] + pmet_HMR_2992 [endoplasmic reticulum] -> ATP [endoplasmic reticulum] + CoA [endoplasmic reticulum] + gamma-linolenate [endoplasmic reticulum] | several | - | MEIKIN | -
(arm) | AMP + dihomo-gamma-linolenoyl-CoA + PPi -> pmet_HMR_2994 | endoplasmic reticulum | - | ACSL4 or ACSBG1 or ACSL3 or ACSBG2 or SLC27A2 or ACSL1 or ACSL6 or ACSL5 or MEIKIN | -
(No1) | 0.00023148 prot_O60488 [extracellular] + pmet_HMR_2994 [endoplasmic reticulum] -> ATP [endoplasmic reticulum] + CoA [endoplasmic reticulum] + dihomo-gamma-linolenate [endoplasmic reticulum] | several | - | ACSL4 | -
(reversible) (arm) | ATP + CoA + dihomo-gamma-linolenate -> pmet_HMR_2994_REV | endoplasmic reticulum | - | ACSL4 or ACSBG1 or ACSL3 or ACSBG2 or SLC27A2 or ACSL1 or ACSL6 or ACSL5 or MEIKIN | -
(reversible) (No1) | 0.0095785 prot_O60488 [extracellular] + pmet_HMR_2994_REV [endoplasmic reticulum] -> AMP [endoplasmic reticulum] + dihomo-gamma-linolenoyl-CoA [endoplasmic reticulum] + PPi [endoplasmic reticulum] | several | - | ACSL4 | -
(reversible) (No2) | 0.0095785 prot_Q96GR2 [extracellular] + pmet_HMR_2994_REV [endoplasmic reticulum] -> AMP [endoplasmic reticulum] + dihomo-gamma-linolenoyl-CoA [endoplasmic reticulum] + PPi [endoplasmic reticulum] | several | - | ACSBG1 | -
(reversible) (No3) | 0.0095785 prot_O95573 [extracellular] + pmet_HMR_2994_REV [endoplasmic reticulum] -> AMP [endoplasmic reticulum] + dihomo-gamma-linolenoyl-CoA [endoplasmic reticulum] + PPi [endoplasmic reticulum] | several | - | ACSL3 | -
(reversible) (No4) | 0.0095785 prot_Q5FVE4 [extracellular] + pmet_HMR_2994_REV [endoplasmic reticulum] -> AMP [endoplasmic reticulum] + dihomo-gamma-linolenoyl-CoA [endoplasmic reticulum] + PPi [endoplasmic reticulum] | several | - | ACSBG2 | -
(reversible) (No5) | 0.0095785 prot_O14975 [extracellular] + pmet_HMR_2994_REV [endoplasmic reticulum] -> AMP [endoplasmic reticulum] + dihomo-gamma-linolenoyl-CoA [endoplasmic reticulum] + PPi [endoplasmic reticulum] | several | - | SLC27A2 | -
(reversible) (No6) | 0.0095785 prot_P33121 [extracellular] + pmet_HMR_2994_REV [endoplasmic reticulum] -> AMP [endoplasmic reticulum] + dihomo-gamma-linolenoyl-CoA [endoplasmic reticulum] + PPi [endoplasmic reticulum] | several | - | ACSL1 | -
(reversible) (No7) | 0.0095785 prot_Q9UKU0 [extracellular] + pmet_HMR_2994_REV [endoplasmic reticulum] -> AMP [endoplasmic reticulum] + dihomo-gamma-linolenoyl-CoA [endoplasmic reticulum] + PPi [endoplasmic reticulum] | several | - | ACSL6 | -
(reversible) (No8) | 0.0095785 prot_Q9ULC5 [extracellular] + pmet_HMR_2994_REV [endoplasmic reticulum] -> AMP [endoplasmic reticulum] + dihomo-gamma-linolenoyl-CoA [endoplasmic reticulum] + PPi [endoplasmic reticulum] | several | - | ACSL5 | -
(reversible) (No9) | 0.0095785 prot_A0A087WXM9 [extracellular] + pmet_HMR_2994_REV [endoplasmic reticulum] -> AMP [endoplasmic reticulum] + dihomo-gamma-linolenoyl-CoA [endoplasmic reticulum] + PPi [endoplasmic reticulum] | several | - | MEIKIN | -